A KEGG organism pathway
Organism: Acetobacter pasteurianus IFO 3283-32 (Prokaryotes > Bacteria > Alphaproteobacteria > Acetobacter)
Projected from a reference pathway through KEGG orthologs, so not all of it need apply to this organism.

Reaction sequence 1:
(1) Nicotinate => 6-Hydroxynicotinate. Nicotinate + H2O + 2 Ferricytochrome <=> 6-Hydroxynicotinate + 2 Ferrocytochrome + 2 H+ (R09473, EC 1.17.2.1). Catalysed by nicotinate dehydrogenase subunit A: APA32_23780; nicotinate dehydrogenase subunit B: APA32_23770.
(2) 6-Hydroxynicotinate => 2,5-Dihydroxypyridine. 6-Hydroxynicotinate + NADH + Oxygen + H+ <=> 2,5-Dihydroxypyridine + NAD+ + CO2 + H2O (R08764, EC 1.14.13.114). Catalysed by 6-hydroxynicotinate 3-monooxygenase: APA32_23790.
(3) 2,5-Dihydroxypyridine => N-Formylmaleamic acid. 2,5-Dihydroxypyridine + Oxygen <=> N-Formylmaleamic acid (R09125, EC 1.13.11.9). Catalysed by 2,5-dihydroxypyridine 5,6-dioxygenase: APA32_23760.
(4) N-Formylmaleamic acid => Maleamate. N-Formylmaleamic acid + H2O <=> Maleamate + Formate (R09126, EC 3.5.1.106). Catalysed by N-formylmaleamate deformylase: APA32_23740.
(5) Maleamate => Maleic acid. Maleic acid + Ammonia <=> Maleamate + H2O (R03540, EC 3.5.1.107). Catalysed by maleamate amidohydrolase: APA32_23750.
(6) Maleic acid <=> Fumarate (R01087, EC 5.2.1.1). Catalysed by maleate isomerase: APA32_23730.

Reaction sequence 2 (genes listed for only part of it):
(1) L-Aspartate => Iminoaspartate. Reaction R00481 or R07410 or R07407. No gene is listed for this step.
(2) Iminoaspartate => Quinolinate. Quinolinate + 2 H2O + Orthophosphate <=> Iminoaspartate + Glycerone phosphate (R04292, EC 2.5.1.72). Catalysed by quinolinate synthase: APA32_20500.
(3) Quinolinate => Nicotinate D-ribonucleotide. Nicotinate D-ribonucleotide + Diphosphate + CO2 <=> Quinolinate + 5-Phospho-alpha-D-ribose 1-diphosphate (R03348, EC 2.4.2.19). Catalysed by nicotinate-nucleotide pyrophosphorylase (carboxylating): APA32_20490.
(4) Nicotinate D-ribonucleotide <=> Deamino-NAD+. ATP + Nicotinate D-ribonucleotide <=> Diphosphate + Deamino-NAD+ (R03005, EC 2.7.7.18). Catalysed by nicotinate-nucleotide adenylyltransferase: APA32_03750.
(5) Deamino-NAD+ => NAD+. ATP + Deamino-NAD+ + L-Glutamine + H2O <=> AMP + Diphosphate + NAD+ + L-Glutamate (R00257, EC 6.3.5.1). Catalysed by NAD+ synthase (glutamine-hydrolysing): APA32_26510.

Further reactions:
  Succinate semialdehyde => Succinate. Succinate semialdehyde + NAD+ + H2O <=> Succinate + NADH + H+ (R00713, EC 1.2.1.16). Catalysed by succinate-semialdehyde dehydrogenase / glutarate-semialdehyde dehydrogenase: APA32_40440, APA32_13150, APA32_22400, APA32_20540, APA32_00240.
  Succinate semialdehyde => Succinate. Succinate semialdehyde + NADP+ + H2O <=> Succinate + NADPH + H+ (R00714, EC 1.2.1.16, 1.2.1.79). Catalysed by succinate-semialdehyde dehydrogenase / glutarate-semialdehyde dehydrogenase: APA32_40440, APA32_13150, APA32_22400, APA32_20540, APA32_00240.
  Nicotinate D-ribonucleotide <=> Nicotinate. Nicotinate D-ribonucleotide + Diphosphate + ADP + Orthophosphate <=> Nicotinate + 5-Phospho-alpha-D-ribose 1-diphosphate + ATP + H2O + H+ (R01724, EC 6.3.4.21). Catalysed by nicotinate phosphoribosyltransferase: APA32_19160.
  Deamino-NAD+ => Nicotinate D-ribonucleotide. Deamino-NAD+ + H2O <=> AMP + Nicotinate D-ribonucleotide (R03004, EC 3.6.1.9). Catalysed by nucleoside triphosphate diphosphatase: mazG (APA32_03320).
  Nicotinamide => Nicotinate. Nicotinamide + H2O <=> Nicotinate + Ammonia (R01268, EC 3.5.1.19). Catalysed by nicotinamidase/pyrazinamidase: APA32_19190.
  NAD+ => Nicotinamide D-ribonucleotide. NAD+ + H2O <=> AMP + Nicotinamide D-ribonucleotide (R00103, EC 3.6.1.9). Catalysed by nucleoside triphosphate diphosphatase: mazG.
  Nicotinamide D-ribonucleotide <=> NAD+. ATP + Nicotinamide D-ribonucleotide <=> Diphosphate + NAD+ (R00137, EC 2.7.7.18). Catalysed by nicotinate-nucleotide adenylyltransferase: APA32_03750.
  NAD+ => NADP+. ATP + NAD+ <=> ADP + NADP+ (R00104, EC 2.7.1.23). Catalysed by NAD+ kinase: APA32_19720.
  NAD+ <=> NADP+. NADPH + NAD+ + H+ <=> NADP+ + NADH + H+ (R13176, EC 7.1.1.1). Catalysed by proton-translocating NAD(P)+ transhydrogenase subunit alpha: APA32_00270, APA32_00280; proton-translocating NAD(P)+ transhydrogenase subunit beta: APA32_00260.
  Nicotinamide D-ribonucleotide => Nicotinate D-ribonucleotide. Nicotinamide D-ribonucleotide + H2O <=> Nicotinate D-ribonucleotide + Ammonia (R02322, EC 3.5.1.42). Catalysed by nicotinamide-nucleotide amidase: APA32_12110.

Compounds on the reference map, across all species:
NAD+; NADP+; Pyruvate; Succinate; L-Aspartate; Glycerone phosphate; Fumarate; Nicotinamide; Propanoate; Succinate semialdehyde; Nicotinate; 4-Aminobutanoate; Nicotinamide D-ribonucleotide; Nicotine; Deamino-NAD+; 2,3-Dimethylmaleate; 6-Hydroxynicotinate; (S)-6-Hydroxynicotine; 2,5-Dihydroxypyridine; Nicotinate D-ribonucleotide; 6-Hydroxypseudooxynicotine; Maleic acid; Maleamate; Methylitaconate; 1-Methylnicotinamide; 2-Methyleneglutarate; (R)-6-Hydroxynicotine; 2,6-Dihydroxypyridine; Nicotinamide-beta-riboside; 2,3,6-Trihydroxypyridine; (2R,3S)-2,3-Dimethylmalate; Quinolinate; 6-Oxo-1,4,5,6-tetrahydronicotinate; Nicotinurate; Iminoaspartate; Nicotinate D-ribonucleoside; N1-Methyl-2-pyridone-5-carboxamide; N1-Methyl-4-pyridone-5-carboxamide; 1-Methylpyrrolinium; 2,6-Dihydroxynicotinate; 2,6-Dihydroxypseudooxynicotine; 4-Methylaminobutyrate; 2,6-Dihydroxy-N-methylmyosmine; Blue pigment; 2-Formylglutarate; (R)-Nicotine; (S)-2-(Hydroxymethyl)glutarate; N-Formylmaleamic acid; 4-Oxo-1-(3-pyridyl)-1-butanone; 3-Succinoylpyridine; 6-Hydroxy-3-succinoylpyridine; Pseudooxynicotine; 3,3'-Bipyridine-2,2',5,5',6,6'-hexol; 5-(N-Methyl-4,5-dihydro-1H-pyrrol-2-yl)pyridin-2-ol; N-Methylmyosmine

The pathway described above: Nicotinate and nicotinamide metabolism - Acetobacter pasteurianus IFO 3283-32
KEGG pathway apz00760
Class: Metabolism > Metabolism of cofactors and vitamins

Modules complete in this genome:
  Nicotinate degradation, nicotinate => fumarate (M00622)

Related pathways:
  Citrate cycle (TCA cycle); Alanine, aspartate and glutamate metabolism; Tryptophan metabolism; Pyruvate metabolism; C5-Branched dibasic acid metabolism
